One subsystem of AGORA2 Streptococcus agalactiae FSL S3 603, a genome-scale metabolic model of Streptococcus agalactiae FSL S3 603, version 2.01: 7 reactions and 14 genes.

1. (2E,6E)-farnesyl-diphosphate diphosphate-lyase(alpha-farnesene-forming)
   Farnesyl diphosphate ⇌ alpha-Farnesene + Diphosphate  (cytosol)
   Genes: SAG0030_RS115085 or WP_001269904.1

2. Hydroxymethylglutaryl CoA reductase (ir), EC 1.1.1.88
   2 H+ + Hydroxymethylglutaryl-CoA + 2 NADH → CoA + (R)-mevalonate + 2 NAD+  (cytosol)
   Genes: SAG0030_RS115355

3. Mevalonate Kinase (ATP) Cytosol
   ATP + (R)-mevalonate → (R)-5-phosphonatomevalonate(3-) + ADP + H+  (cytosol)
   Genes: (SAG0030_RS115315 or WP_000659719.1) or (SAG0030_RS117935 or scrK [WP_000164274.1])

4. Phosphomevalonate Kinase, Cytosol
   (R)-5-phosphonatomevalonate(3-) + ATP → (R)-5-Diphosphomevalonate + ADP  (cytosol)
   Genes: WP_000241522.1 or SAG0030_RS115325

5. Diphosphomevalonate Decarboxylase, Cytosol
   (R)-5-Diphosphomevalonate + ATP → ADP + CO2 + Isopentenyl diphosphate + phosphate  (cytosol)
   Genes: WP_000348820.1 or SAG0030_RS115320

6. Isopentenyl-Diphosphate D-Isomerase, EC 5.3.3.2
   Isopentenyl diphosphate ⇌ Dimethylallyl diphosphate  (cytosol)
   Genes: SAG0030_RS115330

7. Hydroxymethylglutaryl CoA synthase, EC 2.3.3.10
   CoA + H+ + Hydroxymethylglutaryl-CoA ⇌ Acetoacetyl-CoA + Acetyl-CoA + H2O  (cytosol)
   Genes: SAG0030_RS115360 or WP_001244944.1

Genes: WP_000348820.1, SAG0030_RS115320, SAG0030_RS115085, WP_001269904.1, SAG0030_RS115355, SAG0030_RS115360, WP_001244944.1, SAG0030_RS115330, SAG0030_RS115315, WP_000659719.1, SAG0030_RS117935, scrK, WP_000241522.1, SAG0030_RS115325

Subsystem: Squalene and cholesterol synthesis